One subsystem of filtered-Reactions.tbl (DriesClose/Validation-PaRMMoSaHN), a genome-scale metabolic model of an organism or community that the file does not name: 7 reactions and 3 genes.

reaction | equation | compartment | EC | gene rule | PMID
L-Aspartate:2-oxoglutarate aminotransferase | 2-Oxoglutarate + L-Aspartate <=> L-Glutamate + Oxaloacetate | cytosol | 2.6.1.1 | BCPNCO_02110 or BCPNCO_09390 or BCPNCO_12185 | -
L-Phenylalanine:2-oxoglutarate aminotransferase | 2-Oxoglutarate + L-Phenylalanine <=> L-Glutamate + Phenylpyruvate | cytosol | 2.6.1.1, 2.6.1.57, 2.6.1.27 | BCPNCO_02110 or BCPNCO_09390 or BCPNCO_12185 | -
L-Tyrosine:2-oxoglutarate aminotransferase | 2-Oxoglutarate + L-Tyrosine <=> L-Glutamate + p-hydroxyphenylpyruvate | cytosol | 2.6.1.1 | BCPNCO_02110 or BCPNCO_09390 or BCPNCO_12185 | -
L-Cysteine:2-oxoglutarate aminotransferase | 2-Oxoglutarate + L-Cysteine <=> L-Glutamate + Mercaptopyruvate | cytosol | 2.6.1.1 | BCPNCO_02110 or BCPNCO_09390 or BCPNCO_12185 | -
L-Cysteate:2-oxoglutarate aminotransferase | 2-Oxoglutarate + L-Cysteate <=> L-Glutamate + 3-Sulfopyruvate | cytosol | 2.6.1.1 | BCPNCO_02110 or BCPNCO_09390 or BCPNCO_12185 | -
3-Sulfino-L-alanine:2-oxoglutarate aminotransferase | 2-Oxoglutarate + 3-Sulfinoalanine <=> L-Glutamate + 3-Sulfinopyruvate | cytosol | 2.6.1.1 | BCPNCO_02110 or BCPNCO_09390 or BCPNCO_12185 | -
L-erythro-4-Hydroxyglutamate:2-oxoglutarate aminotransferase | 2-Oxoglutarate + (2S,4R)-2-amino-4-hydroxypentanedioate <=> L-Glutamate + (2R)-2-hydroxy-4-oxopentanedioate | cytosol | 2.6.1.1 | BCPNCO_02110 or BCPNCO_09390 or BCPNCO_12185 | -

Subsystem: C4 photosynthetic carbon assimilation cycle, NAD-ME type